Path2Models BMID000000141784: Phenylpropanoid biosynthesis
Organism: Legionella pneumophila subsp. pneumophila ATCC 43290
3 reactions and 2 genes.
The model assigns no subsystems; reactions are grouped by the KEGG pathway of their KEGG reaction, so a group may be only a fragment of its pathway. Arrows are two-way because the pipeline did not curate directions.

- 4-hydroxycinnamyl alcohol <=> p-hydroxyphenyl lignin in the intracellular. Donor:hydrogen-peroxide oxidoreductase (EC 1.11.1.21, 1.11.1.7), encoded by lp12_0196 or lp12_2382.
- coniferol <=> guaiacyl lignin in the intracellular. Donor:hydrogen-peroxide oxidoreductase (EC 1.11.1.21, 1.11.1.7), encoded by lp12_0196 or lp12_2382.
- sinapyl alcohol <=> syringal lignin in the intracellular. Donor:hydrogen-peroxide oxidoreductase (EC 1.11.1.21, 1.11.1.7), encoded by lp12_0196 or lp12_2382.

Genes: lp12_0196, lp12_2382